Pichia pastoris (DTUBiobuilder-2021/Pheast), a genome-scale metabolic model of Komagataella pastoris: subsystems with one or two reactions

Fatty ac
1. (7E,9E,11Z,14Z)-(5S,6S)-5,6-Epoxyicosa-7,9,11,14-tetraenoate hydrolase
   H2O_H2O + Leukotriene A4_C20H30O3 => Leukotriene B4_C20H32O4  (cytosol)
   Genes: PAS_chr2-1_0487

Flavonoid biosynthesis
1. flavanone,2-oxoglutarate:oxygen oxidoreductase (3-hydroxylating)
   2-Oxoglutarate_C5H6O5 + Oxygen_O2 + Naringenin_C15H12O5 => CO2_CO2 + Succinate_C4H6O4 + Dihydrokaempferol_C15H12O6  (cytosol)
   Genes: PAS_chr3_0366
2. cis-3,4-leucopelargonidin:NADP+ 4-oxidoreductase
   H+_H + NADPH_C21H30N7O17P3 + Dihydrokaempferol_C15H12O6 => NADP+_C21H29N7O17P3 + cis-3,4-Leucopelargonidin_C15H14O6  (cytosol)
   Genes: PAS_chr3_0014 or PAS_chr3_0446 or PAS_chr3_0447 or PAS_chr3_0448 or PAS_chr3_0449 or PAS_chr4_0336

Ether lipid metabolism
1. Transferring nitrogenous groups
   O-1-Alk-1-enyl-2-acyl-sn-glycero-3-phosphoethanolamine_C8H14NO7PR2 + Choline_C5H14NO <=> Plasmenylcholine_C11H21NO7PR2 + Ethanolamine_C2H7NO  (cytosol)
   Genes: PAS_chr1-4_0392
2. Lysoplasmalogen ethanolamine phosphohydrolase
   H2O_H2O + 1-(1-Alkenyl)-sn-glycero-3-phosphoethanolamine_C7H15NO6PR => 1-(1-Alkenyl)-sn-glycerol_C5H9O3R + Ethanolamine phosphate_C2H8NO4P  (cytosol)
   Genes: PAS_chr1-1_0480

Carnitine O-acetyltransferase
1. Acetyl-CoA:carnitine O-acetyltransferase
   Acetyl-CoA_C23H38N7O17P3S + Carnitine_C7H16NO3 <=> CoA_C21H36N7O16P3S + O-Acetylcarnitine_C9H18NO4  (mitochondrion)
   Genes: PAS_chr1-4_0074 or PAS_chr3_0761
2. Acetyl-CoA:carnitine O-acetyltransferase
   Acetyl-CoA_C23H38N7O17P3S + Carnitine_C7H16NO3 <=> CoA_C21H36N7O16P3S + O-Acetylcarnitine_C9H18NO4  (peroxisome)
   Genes: PAS_chr3_0069

Butanoate metabolism
1. Acetoacetate:CoA ligase (AMP-forming)
   CoA_C21H36N7O16P3S + ATP_C10H16N5O13P3 + Acetoacetate_C4H6O3 <=> Diphosphate_P2H4O7 + AMP_C10H14N5O7P + Acetoacetyl-CoA_C25H40N7O18P3S  (mitochondrion)

Peroxisomal Transport
1. H2O peroxisomal transport
   H2O_H2O [peroxisome] <=> H2O_H2O [cytosol]
2. Citrate peroxisomal transport
   Citrate_C6H8O7 [cytosol] <=> Citrate_C6H8O7 [peroxisome]

Golgi trasnport
1. CO2 golgi transport
   CO2_CO2 [golgi] <=> CO2_CO2 [cytosol]

Vacuolar trasnport
1. alpha,alpha-Trehalose vacuolar transport
   H+_H [cytosol] + alpha,alpha-Trehalose_C12H22O11 [cytosol] <=> H+_H [vacuole] + alpha,alpha-Trehalose_C12H22O11 [vacuole]
2. D-Mannose vacuolar transport
   D-Mannose_C6H12O6 [vacuole] <=> D-Mannose_C6H12O6 [cytosol]

GrowthRate
1. Biomass formation
   20.7 ATP_C10H16N5O13P3 + 20.7 H2O_H2O + 1.701 1,3-beta-D-Glucan_(C6H10O5)n + 0.0096 alpha,alpha-Trehalose_C12H22O11 + 0.1689 Glycogen_C24H42O21 + 0.051 AMP_C10H14N5O7P + 0.33208 L-Alanine_C3H7NO2 + 0.2689 L-Glutamate_C5H9NO4 + 0.15382 L-Aspartate_C4H7NO4 + 0.19585 L-Arginine_C6H14N4O2 + 0.15382 L-Asparagine_C4H8N2O3 + 0.2689 L-Glutamine_C5H10N2O3 + 0.040222 L-Ornithine_C5H12N2O2 + 0.13623 L-Proline_C5H9NO2 + 0.22237 L-Lysine_C6H14N2O2 + 0.24035 Glycine_C2H5NO2 + 0.20297 L-Valine_C5H11NO2 + 0.24287 L-Leucine_C6H13NO2 + 0.14544 L-Isoleucine_C6H13NO2 + 0.10532 L-Phenylalanine_C9H11NO2 + 0.074636 L-Tyrosine_C9H11NO3 + 0.22018 L-Serine_C3H7NO3 + 0.046031 L-Tryptophan_C11H12N2O2 + 0.19541 L-Threonine_C4H9NO3 + 0.0057539 L-Cysteine_C3H7NO2S + 0.024879 L-Methionine_C5H11NO2S + 0.051 GMP_C10H14N5O8P + 0.00082 dGMP_C10H14N5O7P + 0.00118 dAMP_C10H14N5O6P + 0.067 UMP_C9H13N2O9P + 0.05 CMP_C9H14N3O8P + 0.00082 dCMP_C9H14N3O7P + 0.00118 dTMP_C10H15N2O8P + 0.20522 (9Z,12Z,15Z)-Octadecatrienoic acid_C18H30O2 + 0.05984 L-Histidine_C6H9N3O2 + 0.16654 Hexadecanoic acid_C16H32O2 + 0.03292 Octadecanoic acid_C18H36O2 + 0.05956 (9Z)-Hexadecenoic acid_C16H30O2 + 0.33054 (9Z)-Octadecenoic acid_C18H34O2 + 0.20522 (9Z,12Z)-Octadecadienoic acid_C18H32O2 + 0.001 1,2-Diacyl-sn-glycerol 3-phosphate_C5H7O8PR2 + 0.001 Phosphatidylserine_C8H12NO10PR2 + 0.002 Cardiolipin_C13H18O17P2R4 + 0.064 Phosphatidylethanolamine_C7H12NO8PR2 + 0.116 Phosphatidylcholine_C10H18NO8PR2 + 0.003 1-Phosphatidyl-D-myo-inositol_C11H17O13PR2 + 0.002 Zymosterol_C27H44O + 0.0388 Ergosterol_C28H44O + 0.0007 Episterol_C28H46O + 0.0007 Fecosterol_C28H46O + 0.0002 Lanosterol_C30H50O + 0.00070255 Host-(GlcNAc)2(Man)9 => 20.7 ADP_C10H15N5O10P2 + 20.7 Orthophosphate_H3PO4 + Biomass  (cytosol)

Maintenance
1. Maintenance
   2.26 ATP_C10H16N5O13P3 + 2.26 H2O_H2O => 2.26 ADP_C10H15N5O10P2 + 2.26 Orthophosphate_H3PO4  (cytosol)